Path2Models BMID000000141738: Limonene and pinene degradation
Organism: Xanthomonas axonopodis pv. citri (strain 306)
5 reactions and 6 genes.
The model assigns no subsystems; reactions are grouped by the KEGG pathway of their KEGG reaction, so a group may be only a fragment of its pathway. Arrows are two-way because the pipeline did not curate directions.

- H2O + Myrtenol + an oxidized electron acceptor ⇌ AH2 + dioxygen + alpha-pinene in the intracellular. alpha-Pinene dehydrogenase (EC 1.14.-.-), encoded by XAC3170. KEGG R06401.
- H2O + pinocarveol ⇌ 2 H(+) + dioxygen + alpha-pinene + 2 e(-) in the intracellular. alpha-Pinene monooxygenase (EC 1.14.-.-), encoded by XAC3170. KEGG R06404.
- H2O + perillyl aldehyde + NAD(+) ⇌ 2 H(+) + NADH(2-) + perillate in the intracellular. Aldehyde:NAD+ oxidoreductase (EC 1.2.1.3), encoded by XAC0129 or XAC0882 or XAC1808 or XAC4238. KEGG R06366.
- 3-Hydroxy-2,6-dimethyl-5-methylene-heptanoyl-CoA ⇌ trans-2-Methyl-5-isopropylhexa-2,5-dienoyl-CoA + H2O in the intracellular. trans-2-Methyl-5-isopropylhexa-2,5-dienoyl-CoA hydro-lyase (EC 4.2.1.17), encoded by XAC1318. KEGG R06412.
- 3-Hydroxy-2,6-dimethyl-5-methylene-heptanoyl-CoA ⇌ cis-2-Methyl-5-isopropylhexa-2,5-dienoyl-CoA + H2O in the intracellular. cis-2-Methyl-5-isopropylhexa-2,5-dienoyl-CoA hydro-lyase (EC 4.2.1.17), encoded by XAC1318. KEGG R06411.

Genes: XAC3170, XAC0129, XAC0882, XAC1808, XAC4238, XAC1318